Pentose and glucuronate interconversions in Gardnerella vaginalis
Subsystem of 2702.329 (emmamglass/bacterialvaginosis_interactions), a genome-scale metabolic model of Gardnerella vaginalis. It holds 7 reactions and 7 genes.
The model file names no subsystems; reactions are grouped by the subsystem or pathway that their identifiers have in BiGG, VMH, KEGG or MetaCyc, so a group may be only a fragment of its pathway.
Gene identifiers with a prefix, such as est:DN752_12410, appear to be sequence matches in KEGG and can belong to other species.

reaction | equation | compartment | EC | gene rule | PMID
rxn01306_c: 2-Dehydro-3-Deoxy-D-Pentonate Glycolaldehyde-Lyase (Pyruvate-Forming) | 2-Dehydro-3-deoxy-D-xylonate <-> Pyruvate + Glycolaldehyde | cytosol | 4.1.2.28 | est:DN752_12410 or gvg:HMPREF0421_20691 | -
rxn15245_c: L-Arabinose aldose-ketose-isomerase | alpha-L-Arabinose <-> L-Ribulose | cytosol | 5.3.1.4 | gvg:HMPREF0421_20374 | -
rxn01763_c: ATP:L-ribulose 5-phosphotransferase | ATP + L-Ribulose <-> L-ribulose-5-phosphate + ADP + H+ | cytosol | 2.7.1.16 | lpl:lp_3556 | -
rxn04082_c: L-ribulose-5-phosphate 4-epimerase | L-ribulose-5-phosphate <-> D-Xylulose5-phosphate | cytosol | 5.1.3.4 | gvh:HMPREF9231_1182 | -
rxn32122_c: Xylulokinase | D-Lyxulose + ATP <-> ADP + H+ + D-Xylulose5-phosphate | cytosol | 2.7.1.17 | gvg:HMPREF0421_21244 | -
rxn38117_c: GALU | UTP + Glucose-1-phosphate <-> PPi + UDP-glucose | cytosol | 2.7.7.9 | gvh:HMPREF9231_0746 | -
rxn15219_c: ATP:D-ribulose 5-phosphotransferase | alpha-D-Ribulose + ATP <-> ADP + H+ + D-Ribulose5-phosphate | cytosol | 2.7.1.16 | lpl:lp_3556 | -

Genes: est:DN752_12410, gvg:HMPREF0421_20691, gvg:HMPREF0421_20374, gvh:HMPREF9231_0746, gvg:HMPREF0421_21244, gvh:HMPREF9231_1182, lpl:lp_3556